AGORA2 Escherichia coli O157 H7 EDL933: CoA synthesis
Organism: Escherichia coli O157 H7 EDL933
13 reactions and 13 genes.

- ATP + pantetheine <=> ADP + proton + Pantetheine 4-phosphate in the cytosol. ATP:Pantothenate 4-Phosphotransferase (EC 2.7.1.33), encoded by 155864.8.4887_7.peg.
- ATP + proton + Pantetheine 4-phosphate => Dephospho-CoA + Diphosphate in the cytosol. Phosphopantetheine Adenylyltransferase (Ec 2.7.7.3), encoded by 155864.8.4484_15.peg.
- ATP + Dephospho-CoA => ADP + Coenzyme A + proton in the cytosol. Dephospho Coenzyme A Kinase (EC 2.7.1.24), encoded by 155864.8.107_12.peg.
- 2-Dehydropantoate <=> 3-methyl-2-oxobutanoate + formaldehyde in the cytosol. 2 dehydropantoate formaldehyde lyase 3 methyl 2 oxobutanoate forming, encoded by Z_RS26130 or Z_RS26140.
- 3-methyl-2-oxobutanoate + Water + 5,10-Methylenetetrahydrofolate => 2-Dehydropantoate + 5,6,7,8-Tetrahydrofolate in the cytosol. 3-methyl-2-oxobutanoate hydroxymethyltransferase (EC 2.1.2.11), encoded by 155864.8.139.peg.
- 2-Dehydropantoate + proton + Nicotinamide adenine dinucleotide phosphate - reduced => Nicotinamide adenine dinucleotide phosphate + (R)-Pantoate in the cytosol. 2-dehydropantoate 2-reductase (EC 1.1.1.169), encoded by 155864.8.480.peg.
- beta-alanine + ATP + (R)-Pantoate => AMP + proton + (R)-Pantothenate + Diphosphate in the cytosol. pantothenate synthase (EC 6.3.2.1), encoded by 155864.8.138.peg.
- ATP + (R)-Pantothenate => D-4-Phosphopantothenate + ADP + proton in the cytosol. Pantothenate Kinase (EC 2.7.1.33), encoded by 155864.8.4887_7.peg.
- D-4-Phosphopantothenate + ATP + L-cysteine => N-((R)-4-Phosphopantothenoyl)-L-cysteine + AMP + proton + Diphosphate in the cytosol. Phosphopantothenate-Cysteine Ligase (EC 6.3.2.-, 6.3.2.5), encoded by Z_RS23810.
- N-((R)-4-Phosphopantothenoyl)-L-cysteine + proton => Carbon dioxide + Pantetheine 4-phosphate in the cytosol. Phosphopantothenoylcysteine Decarboxylase (EC 4.1.1.36), encoded by 155864.8.4489.peg.
- D-4-Phosphopantothenate + CTP + L-cysteine => N-((R)-4-Phosphopantothenoyl)-L-cysteine + CMP + proton + Diphosphate in the cytosol. (R)-4-Phosphopantothenate:L-Cysteine Ligase Ec:6.3.2.5, encoded by 155864.8.4489.peg.
- apoprotein + Coenzyme A => acyl carrier protein + proton + adenosine 3,5-bismonophosphate(4-) in the cytosol. acyl-carrier protein synthase (EC 2.7.8.7), encoded by Z_RS07175 or Z_RS18065.
- acyl carrier protein + Water => apoprotein + proton + Pantetheine 4-phosphate in the cytosol. [acyl-carrier-protein] phosphodiesterase (EC 3.1.4.14), encoded by Z_RS02330.